Path2Models BMID000000142651: Propanoate metabolism
Organism: Morganella morganii subsp. morganii KT
15 reactions and 18 genes.
The model assigns no subsystems; reactions are grouped by the KEGG pathway of their KEGG reaction, so a group may be only a fragment of its pathway. Arrows are two-way because the pipeline did not curate directions.

1. 3-Hydroxypropionyl-CoA hydro-lyase (MNXR4458_i), EC 4.2.1.116, 4.2.1.17
   H2O + acryloyl-CoA(4-) <=> 3-hydroxypropanoyl-CoA(4-)  (intracellular)
   Genes: MU9_2599 or MU9_771

2. glycerone-phosphate phosphate-lyase (methylglyoxal-forming) (MNXR3520_i), EC 4.2.3.3
   methylglyoxal + phosphate <=> glycerone phosphate  (intracellular)
   Genes: MU9_1574

3. Acetyl-CoA:carbon-dioxide ligase (ADP-forming) (MNXR358_i), EC 6.4.1.2
   H(+) + malonyl-CoA(5-) + ADP + phosphate <=> acetyl-CoA(4-) + ATP + bicarbonate  (intracellular)
   Genes: MU9_2576 or MU9_3379 or MU9_3380 or MU9_950

4. Acetyl-CoA:acetyl-CoA C-acetyltransferase (MNXR341_i), EC 2.3.1.16, 2.3.1.9
   CoA + acetoacetyl-CoA(4-) <=> 2 acetyl-CoA(4-)  (intracellular)
   Genes: MU9_369

5. Acetoacetyl-CoA:acetate CoA-transferase (MNXR340_i), EC 2.8.3.8
   acetoacetate + acetyl-CoA(4-) <=> acetoacetyl-CoA(4-) + acetate  (intracellular)
   Genes: MU9_372

6. 2-Hydroxybutane-1,2,3-tricarboxylate hydro-lyase (MNXR3440_i), EC 4.2.1.79
   (2R,3S)-2-methylcitrate <=> (Z)-but-2-ene-1,2,3-tricarboxylate + H2O  (intracellular)
   Genes: MU9_2233

7. (2S,3R)-3-Hydroxybutane-1,2,3-tricarboxylate hydro-lyase (MNXR3548_i), EC 4.2.1.99
   (2S,3R)-3-hydroxybutane-1,2,3-tricarboxylate <=> (Z)-but-2-ene-1,2,3-tricarboxylate + H2O  (intracellular)
   Genes: MU9_3034

8. ATP:propanoate adenylyltransferase (MNXR5887_i), EC 2.8.3.1, 6.2.1.1, 6.2.1.17
   H(+) + ATP + propionate <=> diphosphate(3-) + propanoyl-AMP(1-)  (intracellular)
   Genes: MU9_394

9. Propionyladenylate:CoA propionyltransferase (MNXR5630_i), EC 6.2.1.1, 6.2.1.17
   H(+) + AMP + propionyl-CoA(4-) <=> CoA + propanoyl-AMP(1-)  (intracellular)
   Genes: MU9_394

10. ATP:propanoate phosphotransferase (MNXR4375_i), EC 2.7.2.1, 2.7.2.15
   ATP + propionate <=> propanoyl phosphate + ADP  (intracellular)
   Genes: MU9_2566

11. propanoyl-CoA:phosphate propanoyltransferase (MNXR4501_i), EC 2.3.1.8, 2.3.1.n10
   CoA + propanoyl phosphate <=> propionyl-CoA(4-) + phosphate  (intracellular)
   Genes: MU9_2567

12. propanoyl-CoA:formate C-propanoyltransferase (MNXR3938_i), EC 2.3.1.54
   formate + propionyl-CoA(4-) <=> CoA + 2-oxobutanoate  (intracellular)
   Genes: MU9_1527

13. Succinate:CoA ligase (ADP-forming) (MNXR4958_i), EC 6.2.1.4, 6.2.1.5
   ADP + phosphate + succinyl-CoA(5-) <=> CoA + succinate(2-) + ATP  (intracellular)
   Genes: MU9_1388 or MU9_1389

14. (2S,3R)-3-hydroxybutane-1,2,3-tricarboxylate pyruvate-lyase (succinate-forming) (MNXR3442_i), EC 4.1.3.30
   pyruvate + succinate(2-) <=> (2S,3R)-3-hydroxybutane-1,2,3-tricarboxylate  (intracellular)
   Genes: MU9_2231

15. Succinate:CoA ligase (GDP-forming) (MNXR55927_i), EC 6.2.1.4
   H(+) + CoA + succinate(2-) + GTP <=> GDP(2-) + phosphate + succinyl-CoA(5-)  (intracellular)
   Genes: MU9_1388 or MU9_1389